One subsystem of No description (dengxiao01/model_contorl), a genome-scale metabolic model of Haemophilus influenzae Rd KW20: 4 reactions and 3 genes.
The model file names no subsystems; reactions are grouped by the subsystem or pathway that their identifiers have in BiGG, VMH, KEGG or MetaCyc, so a group may be only a fragment of its pathway.

1. mnxr145237, EC 2.7.6.3
   H(+) + (7,8-dihydropterin-6-yl)methyl diphosphate + AMP <-> ATP + 6-hydroxymethyl-7,8-dihydropterin  (generic compartment 1)
   Genes: folK;HI_0064
   Rhea 11412, 11413; KEGG R03503; MetaNetX MNXR145237

2. mnxr188454, EC 1.5.1.15, 3.5.4.9
   (6S)-10-formyltetrahydrofolate + H(+) <-> 5,10-methenyltetrahydrofolate + H2O  (generic compartment 1)
   Genes: folD;HI_0609
   Rhea 23700, 23701; KEGG R01655; MetaNetX MNXR188454

3. mnxr188456, EC 1.5.1.15, 1.5.1.5
   (6R)-5,10-methylene-5,6,7,8-tetrahydrofolate + NADP(+) <-> 5,10-methenyltetrahydrofolate + NADPH  (generic compartment 1)
   Genes: folD;HI_0609
   Rhea 22812, 22813; KEGG R01220; MetaNetX MNXR188456

4. mnxr191095, EC 3.5.1.10
   (6S)-10-formyltetrahydrofolate + H2O <-> (6S)-5,6,7,8-tetrahydrofolate + H(+) + formate  (generic compartment 1)
   Genes: purU;HI_1588
   Rhea 19833, 19834; KEGG R00944; MetaNetX MNXR191095

Genes: folK;HI_0064, folD;HI_0609, purU;HI_1588

Subsystem: Folate Metabolism